Pathway: Oxidative phosphorylation - Pseudoalteromonas sp. APM04
KEGG pathway psad00190
Organism: Pseudoalteromonas sp. APM04 (Prokaryotes > Bacteria > other Gammaproteobacteria > Pseudoalteromonas)
The steps and any description are KEGG's general ones. This genome's genes are matched to them by orthology.
Only part of this genome's gene assignments is listed here.
Class: Metabolism > Energy metabolism

Reactions
  Succinate + Quinone => Fumarate + Hydroquinone. Quinone + Succinate <=> Hydroquinone + Fumarate (R02164, EC 1.3.5.1). Catalysed by succinate dehydrogenase flavoprotein subunit: sdhA (MTP24_08635); succinate dehydrogenase iron-sulfur subunit: MTP24_08630.

Other genes on the map
  ccoN (MTP24_09685): cytochrome c oxidase cbb3-type subunit I [K00404; EC 7.1.1.9]
  atpA (MTP24_15880): F-type H+/Na+-transporting ATPase subunit alpha [K02111; EC 7.1.2.2, 7.2.2.1]
  atpD (MTP24_15870): F-type H+/Na+-transporting ATPase subunit beta [K02112; EC 7.1.2.2, 7.2.2.1]
  atpC (MTP24_15865): F-type H+-transporting ATPase subunit epsilon [K02114]
  ctaD (MTP24_00870): cytochrome c oxidase subunit I [K02274; EC 7.1.1.9]

Modules complete in this genome
  Succinate dehydrogenase, prokaryotes (M00149)
  Cytochrome c oxidase, prokaryotes (M00155)
  F-type ATPase, prokaryotes and chloroplasts (M00157)
